43142 (SBRG/Pseudomonas_putida_GEMs): genome-scale metabolic model of an organism or community that the file does not name
File 43142-Final.xml in the GitHub repository SBRG/Pseudomonas_putida_GEMs.

The model has 3087 reactions, 2501 metabolites and 1535 genes. Metabolites by compartment: cytosol 1515, compartment p 486, extracellular space 405, chloroplast 52, mitochondrion 28, endoplasmic reticulum 13, compartment w 2.
The model file names no subsystems; reactions are grouped by the subsystem or pathway that their identifiers have in BiGG, VMH, KEGG or MetaCyc, so a group may be only a fragment of its pathway.

Subsystems (reactions, genes):
- Exchange and demand reactions: 431, 0
- Transport, Inner Membrane: 294, 243
- Transport, Outer Membrane: 164, 38
- Cofactor and Prosthetic Group Biosynthesis: 159, 149
- Transport, Outer Membrane Porin: 156, 23
- PHAs Metabolism: 150, 11
- Glycerophospholipid metabolism: 144, 23
- Fatty Acid Metabolism: 140, 13
- Cell Envelope Biosynthesis: 106, 46
- Alternate Carbon Metabolism: 93, 124
- Nucleotide Salvage Pathway: 93, 55
- Inorganic Ion Transport and Metabolism: 75, 81
- Transport, ABC system: 53, 70
- Transport: 49, 28
- Arginine and proline metabolism: 42, 50
- Reactions with no subsystem: 42, 45
- Membrane Lipid Metabolism: 38, 28
- Murein Recycling: 34, 18
- Iron uptake and metabolism: 34, 22
- Alginate biosynthesis: 31, 11
- Alternate Carbon and Nitrogen source, Amines and Polyamines Metabolism: 27, 41
- Aromatic Compounds Degradation, Toluene Pathway: 25, 16
- Purine and Pyrimidine Biosynthesis: 22, 20
- tRNA charging: 21, 22
- Transport, solvent extrusion: 21, 16
- Lysine metabolism: 20, 18
- Valine, leucine, and isoleucine metabolism: 20, 15
- Oxidative Phosphorylation: 20, 69
- Tyrosine, Tryptophan, and Phenylalanine Metabolism: 19, 25
- Methionine Metabolism: 18, 17
- Histidine metabolism: 18, 17
- Aromatic Compounds Degradation, B Ketoadipate pathway: 17, 29
- Threonine and Lysine Metabolism: 16, 17
- Murein Biosynthesis: 15, 11
- Alternate Carbon and Nitrogen source, Dipeptide Metabolism: 14, 3
- Cell Envelope Biosynthesis, LPS Biosynthesis: 14, 7
- Glycolysis / Gluconeogenesis: 14, 18
- Nitrogen metabolism: 13, 12
- Heavy Metal Tolerance: 13, 11
- Alternate Carbon and Nitrogen source, D Amino acids Metabolism: 12, 5
- Cysteine Metabolism: 12, 17
- Pentose phosphate pathway: 12, 12
- Amino Acid Metabolism: 11, 7
- Cell Envelope Biosynthesis, Lipid A Biosynthesis: 11, 9
- Folate Metabolism: 11, 21
- Valine, leucine and isoleucine degradation: 10, 7
- Citric Acid Cycle: 10, 17
- Alanine and Aspartate Metabolism: 10, 15
- Xenobiotic tolerance: 10, 8
- Lipopolysaccharide Biosynthesis / Recycling: 9, 7
- Phenylalanine, tyrosine and tryptophan biosynthesis: 9, 11
- Fatty acid biosynthesis: 9, 7
- Glycine and Serine Metabolism: 9, 16
- Cofactor and Prosthetic Group Biosynthesis, Queuosine biosynthesis: 9, 3
- Alternate Carbon, Levulinate Metabolism: 8, 5
- Pyruvate metabolism: 7, 11
- Sulfur metabolism: 7, 7
- Fatty acid activation: 7, 2
- Anaplerotic Reactions: 7, 9
- Cell Envelope Biosynthesis, O antigen Biosynthesis: 7, 9
- Cofactor and Prosthetic Group Biosynthesis,  Pyrroloquinoline quinone biosynthesis: 6, 4
- Porphyrin and chlorophyll metabolism: 6, 6
- Starch and sucrose metabolism: 6, 4
- Tyrosine metabolism: 5, 5
- Butanoate metabolism: 5, 5
- Alternate Carbon, Ascorbate and Aldarate Metabolism: 5, 5
- Propanoate metabolism: 5, 4
- Selenoamino acid metabolism: 5, 5
- Alternate Carbon and Nitrogen source, Nucleotide Metabolism: 5, 5
- Aromatic Compounds Degradation, Phenylacetyl CoA Catabolom: 5, 7
- Pyrimidine catabolism: 5, 4
- Glutamate metabolism: 5, 8
- Glyoxylate and dicarboxylate metabolism: 5, 5
- Aliphatic open-chain ketones metabolism: 5, 1
- Alternate Carbon and Nitrogen source, Ectoine Metabolism: 4, 6
- Methylglyoxal Metabolism: 4, 3
- Alternate Carbon: 4, 4
- Phosphonate and phosphinate metabolism: 4, 4
- Tryptophan metabolism: 4, 5
- Lipopolysaccharide/O-antigen Biosynthesis: 4, 5
- Alternate Carbon and Nitrogen source, Hydroxy proline metabolism: 3, 3
- Glycolysis: 3, 5
- Glycine, serine and threonine metabolism: 3, 2
- Vitamins and Cofactor Biosynthesis: 3, 3
- TCA cycle: 3, 5
- Cell Envelope Biosynthesis, Cellulose Metabolism: 3, 4
- Cofactor and Prosthetic Group Biosynthesis, Porphyrin and Chlorophyll Metabolism: 3, 3
- Aromatic Compound degradation: 3, 3
- Glyoxylate Metabolism: 3, 3
- Purine metabolism: 3, 4
- Cofactor and Prosthetic Group Biosynthesis, FeS clusters metabolism: 3, 5
- Transport, periplasmatic: 3, 3
- Central Metabolism: 3, 6
- Valine, leucine and isoleucine biosynthesis: 3, 5
- Transport, extracellular: 3, 0
- Carbohydrates and related molecules: 3, 2
- beta-Alanine metabolism: 2, 2
- Biomass and maintenance functions: 2, 1
- ROS Detoxification: 2, 4
- Pyrimidine metabolism: 2, 2
- Folate biosynthesis: 2, 2
- Intracellular demand: 2, 0
- Fatty acid synthesis: 2, 3
- Aromatic Compounds Degradation, Gallic acid Metabolism: 2, 3
- Glycine, serine, alanine, and threonine metabolism: 2, 2
- Glutathione metabolism: 2, 5
- Aromatic Compounds Degradation, Nicotinic acid pathway: 2, 2
- Nucleotide Metabolism: 2, 2
- Cofactor biosynthesis: Vitamin B12: 2, 2
- Gluconeogenesis: 2, 2
- Respiration: 2, 1
- Inorganic polyphosphates metabolism: 2, 1
- Nucleotides: 2, 3
- Biosynthesis of steroids: 2, 3
- Fructose and mannose metabolism: 2, 2
- Benzoate degradation: 1, 2
- Cofactor and Prosthetic Group Biosynthesis, Thiamine Metabolism: 1, 0
- Alternate Carbon, Butanediol Metabolism: 1, 4
- Methionine and cysteine metabolism: 1, 1
- Redox Metabolism: 1, 1
- Biotin metabolism: 1, 1
- Other Amino Acid Metabolism: 1, 1
- Sulfite metabolism: 1, 3
- Fatty Acid Degradation: 1, 2
- Formaldehyde Metabolism: 1, 1
- Methane metabolism: 1, 8
- Glycogen and sucrose metabolism: 1, 1
- Glycerolipid metabolism: 1, 2
- Terpenoid backbone biosynthesis: 1, 1
- Heme Degradation: 1, 2
- Amino acids and related molecules: 1, 1
- Inositol Metabolism: 1, 1
- Aromatic Compounds Degradation, Homogentisate pathway: 1, 2
- Cofactor and Prosthetic Group Metabolism: 1, 3
- UREA CYCLE: 1, 8
- Glutamate metabolism;Nitrogen metabolism: 1, 1
- Cofactor and Prosthetic Group Biosynthesis, Pantothenate and CoA Biosynthesis: 1, 1
- Purine metabolism (De novo): 1, 1
- Glutamate metabolism;Glutathione metabolism: 1, 1
- Cysteine metabolism;Sulfur metabolism: 1, 3
- Alkaloid biosynthesis II: 1, 1
- CoA Catabolism: 1, 1
- Hyaluronan metabolism: 1, 1
- Arginine and proline metabolism;Urea cycle and metabolism of amino groups: 1, 1
- Cellulose Metabolism: 1, 1
- Other function: 1, 1
- Cell Wall/Membrane/Envelope Metabolism: 1, 1

Biomass reaction Biomass P putida KT2440 aa DNA RNA ATP murein FA ions: 0.000223 10-Formyltetrahydrofolate [cytosol] + 0.000223 [2Fe-2S] iron-sulfur cluster [cytosol] + 0.000223 [4Fe-4S] iron-sulfur cluster [cytosol] + 0.000223 5-Methyltetrahydrofolate [cytosol] + 0.000279 Acetyl-CoA [cytosol] + 0.598267 L-Alanine [cytosol] + 0.000223 S-Adenosyl-L-methionine [cytosol] + 0.354251 L-Arginine [cytosol] + 0.158931 L-Asparagine [cytosol] + 0.284685 L-Aspartate [cytosol] + 46.9189 ATP [cytosol] + 0.000223 Biotinyl 5 AMP [cytosol] + 0.004226 Calcium [cytosol] + 0.000223 Chorismate [cytosol] + 0.004226 Chloride [cytosol] + 0.000167 Coenzyme A [cytosol] + 0.002817 Co2+ [cytosol] + 0.159783 CTP [cytosol] + 0.002817 Copper [cytosol] + 0.055652 L-Cysteine [cytosol] + 0.010804 DATP [cytosol] + 0.01721 DCTP [cytosol] + 0.017423 DGTP [cytosol] + 0.010854 DTTP [cytosol] + 0.000223 Flavin adenine dinucleotide oxidized [cytosol] + 0.00634 Fe2+ [cytosol] + 0.00634 Iron (Fe3+) [cytosol] + 0.251507 L-Glutamine [cytosol] + 0.301809 L-Glutamate [cytosol] + 0.431309 Glycine [cytosol] + 0.210704 GTP [cytosol] + 41.3974 H2O [cytosol] + 0.000223 Heme O [cytosol] + 0.126289 L-Histidine [cytosol] + 0.244551 L-Isoleucine [cytosol] + 0.158509 Potassium [cytosol] + 0.628769 L-Leucine [cytosol] + 3e-06 Lipoate (protein bound) [cytosol] + 0.180336 L-Lysine [cytosol] + 3.1e-05 Malonyl CoA [cytosol] + 0.122008 L-Methionine [cytosol] + 0.007044 Magnesium [cytosol] + 0.000223 5,10-Methylenetetrahydrofolate [cytosol] + 0.002817 Molybdate [cytosol] + 0.012699 Two disacharide linked murein units, pentapeptide crosslinked tetrapeptide (A2pm->D-ala) (middle of chain) [compartment p] + 0.003522 Sodium [cytosol] + 0.001786 Nicotinamide adenine dinucleotide [cytosol] + 4.4e-05 Nicotinamide adenine dinucleotide - reduced [cytosol] + 0.000111 Nicotinamide adenine dinucleotide phosphate [cytosol] + 0.000335 Nicotinamide adenine dinucleotide phosphate - reduced [cytosol] + 0.010567 Ammonium [cytosol] + 0.002817 Nickel [cytosol] + 0.00858 Phosphatidylethanolamine (dihexadecanoyl, n-C16:0) [cytosol] + 0.042623 Phosphatidylethanolamine (dihexadec-9enoyl, n-C16:1) [cytosol] + 0.002855 Phosphatidylethanolamine (dioctadecanoyl, n-C18:0) [cytosol] + 0.019426 Phosphatidylethanolamine (dioctadec-11-enoyl, n-C18:1) [cytosol] + 0.004743 Phosphatidylglycerol (dihexadecanoyl, n-C16:0) [cytosol] + 0.023561 Phosphatidylglycerol (dihexadec-9-enoyl, n-C16:1) [cytosol] + 0.001578 Phosphatidylglycerol (dioctadecanoyl, n-C18:0) [cytosol] + 0.010738 Phosphatidylglycerol (dioctadec-11-enoyl, n-C18:1) [cytosol] + 0.191038 L-Phenylalanine [cytosol] + 0.000223 Protoheme [cytosol] + 0.011635 Phospho 6 heptosyl 1 3 ethanolaminephosphate 2 phospho 4 heptosyl 1 5 kdo2 lipidA [cytosol] + 0.26328 L-Proline [cytosol] + 0.03327 Putrescine [cytosol] + 0.000223 Pyridoxal 5'-phosphate [cytosol] + 0.000223 Ubiquinol-8 [cytosol] + 0.000223 Riboflavin [cytosol] + 0.301274 L-Serine [cytosol] + 0.000223 Siroheme [cytosol] + 0.003522 Sulfate [cytosol] + 9.8e-05 Succinyl-CoA [cytosol] + 0.000223 5,6,7,8-Tetrahydrofolate [cytosol] + 0.256324 L-Threonine [cytosol] + 0.077592 L-Tryptophan [cytosol] + 0.135921 L-Tyrosine [cytosol] + 5.5e-05 Undecaprenyl diphosphate [cytosol] + 0.143215 UTP [cytosol] + 0.389034 L-Valine [cytosol] + 0.002817 Zinc [cytosol] => 46.7502 ADP [cytosol] + 46.7502 H+ [cytosol] + 46.7467 Phosphate [cytosol] + 0.73868 Diphosphate [cytosol]

Biomass reaction Biomass P putida KT2440 aa DNA RNA ATP murein FA ions soluble: 0.000223 10-Formyltetrahydrofolate [cytosol] + 0.000223 [2Fe-2S] iron-sulfur cluster [cytosol] + 0.000223 [4Fe-4S] iron-sulfur cluster [cytosol] + 0.000223 5-Methyltetrahydrofolate [cytosol] + 0.000279 Acetyl-CoA [cytosol] + 0.000223 Adenosylcobalamin [cytosol] + 0.598267 L-Alanine [cytosol] + 0.000223 S-Adenosyl-L-methionine [cytosol] + 0.354251 L-Arginine [cytosol] + 0.158931 L-Asparagine [cytosol] + 0.284685 L-Aspartate [cytosol] + 46.9189 ATP [cytosol] + 0.000223 Bis-molybdopterin guanine dinucleotide [cytosol] + 0.000223 Biotinyl 5 AMP [cytosol] + 0.004226 Calcium [cytosol] + 0.000223 Chorismate [cytosol] + 0.004226 Chloride [cytosol] + 1.8e-05 Cardiolipin (tetratetradecanoyl, n-C14:0) [compartment p] + 0.000578 Cardiolipin (tetrahexadecanoyl, n-C16:0) [compartment p] + 0.002873 Cardiolipin (tetrahexadec-9-enoyl, n-C16:1) [compartment p] + 0.000192 Cardiolipin (tetraoctadecanoyl, n-C18:0) [compartment p] + 0.001309 Cardiolipin (tetraoctadec-11-enoyl, n-C18:1) [compartment p] + 0.000167 Coenzyme A [cytosol] + 0.002817 Co2+ [cytosol] + 0.00041 Cyclopropane phosphatidylethanolamine (dihexadec-9,10-cyclo-anoyl, n-C16:0 cyclo) [cytosol] + 0.000226 Cyclopropane phosphatidylglycerol (dihexadec-9,10-cyclo-anoyl, n-C16:0 cyclo) [cytosol] + 0.159783 CTP [cytosol] + 0.002817 Copper [cytosol] + 0.055652 L-Cysteine [cytosol] + 0.010804 DATP [cytosol] + 0.01721 DCTP [cytosol] + 0.017423 DGTP [cytosol] + 0.010854 DTTP [cytosol] + 0.000223 Flavin adenine dinucleotide oxidized [cytosol] + 0.00634 Fe2+ [cytosol] + 0.00634 Iron (Fe3+) [cytosol] + 0.251507 L-Glutamine [cytosol] + 0.301809 L-Glutamate [cytosol] + 0.431309 Glycine [cytosol] + 0.000223 Reduced glutathione [cytosol] + 0.210704 GTP [cytosol] + 41.3974 H2O [cytosol] + 0.000223 Heme O [cytosol] + 0.126289 L-Histidine [cytosol] + 0.244551 L-Isoleucine [cytosol] + 0.158509 Potassium [cytosol] + 0.628769 L-Leucine [cytosol] + 0.000223 Lipoate (protein bound) [cytosol] + 0.008696 Lipopolysacharide LPS from P putida KT2440 [extracellular space] + 0.180336 L-Lysine [cytosol] + 3.1e-05 Malonyl CoA [cytosol] + 0.122008 L-Methionine [cytosol] + 0.007044 Magnesium [cytosol] + 0.000223 5,10-Methylenetetrahydrofolate [cytosol] + 0.002817 Manganese [cytosol] + 0.002817 Molybdate [cytosol] + 0.000223 Molybdopterin guanine dinucleotide [cytosol] + 0.001979 Two linked disacharide tripeptide murein units (uncrosslinked, middle of chain) [compartment p] + 0.000326 Two disacharide linked murein units, tripeptide crosslinked tetrapeptide (A2pm->D-ala) (middle of chain) [compartment p] + 0.007917 Two linked disacharide tetrapeptide murein units (uncrosslinked, middle of chain) [compartment p] + 0.002941 Two disacharide linked murein units, tetrapeptide corsslinked tetrapeptide (A2pm->D-ala) (middle of chain) [compartment p] + 6.6e-05 Three disacharide linked murein units (tetrapeptide crosslinked tetrapeptide (A2pm->D-ala) & tetrapeptide corsslinked tetrapeptide (A2pm->D-ala)) (middle of chain) [compartment p] + 0.003522 Sodium [cytosol] + 0.001786 Nicotinamide adenine dinucleotide [cytosol] + 4.4e-05 Nicotinamide adenine dinucleotide - reduced [cytosol] + 0.000111 Nicotinamide adenine dinucleotide phosphate [cytosol] + 0.000335 Nicotinamide adenine dinucleotide phosphate - reduced [cytosol] + 0.010567 Ammonium [cytosol] + 0.002817 Nickel [cytosol] + 0.000251 Phosphatidylethanolamine (ditetradecanoyl, n-C14:0) [cytosol] + 0.007882 Phosphatidylethanolamine (dihexadecanoyl, n-C16:0) [cytosol] + 0.039155 Phosphatidylethanolamine (dihexadec-9enoyl, n-C16:1) [cytosol] + 0.002622 Phosphatidylethanolamine (dioctadecanoyl, n-C18:0) [cytosol] + 0.017845 Phosphatidylethanolamine (dioctadec-11-enoyl, n-C18:1) [cytosol] + 0.000138 Phosphatidylglycerol (ditetradecanoyl, n-C14:0) [cytosol] + 0.004354 Phosphatidylglycerol (dihexadecanoyl, n-C16:0) [cytosol] + 0.021632 Phosphatidylglycerol (dihexadec-9-enoyl, n-C16:1) [cytosol] + 0.001449 Phosphatidylglycerol (dioctadecanoyl, n-C18:0) [cytosol] + 0.009859 Phosphatidylglycerol (dioctadec-11-enoyl, n-C18:1) [cytosol] + 0.191038 L-Phenylalanine [cytosol] + 0.000223 Protoheme [cytosol] + 0.000223 Reduced pyrroloquinoline-quinone [cytosol] + 0.26328 L-Proline [cytosol] + 0.03327 Putrescine [cytosol] + 0.000223 Pyridoxal 5'-phosphate [cytosol] + 0.000223 Pyoverdine P putida specific [extracellular space] + 0.000223 Ubiquinol-8 [cytosol] + 0.000223 Riboflavin [cytosol] + 0.301274 L-Serine [cytosol] + 0.000223 Siroheme [cytosol] + 0.003522 Sulfate [cytosol] + 9.8e-05 Succinyl-CoA [cytosol] + 0.000223 5,6,7,8-Tetrahydrofolate [cytosol] + 0.000223 Tetrahydromonapterin [cytosol] + 0.000223 Thiamine diphosphate [cytosol] + 0.256324 L-Threonine [cytosol] + 0.077592 L-Tryptophan [cytosol] + 0.135921 L-Tyrosine [cytosol] + 5.5e-05 Undecaprenyl diphosphate [cytosol] + 0.143215 UTP [cytosol] + 0.389034 L-Valine [cytosol] + 0.002817 Zinc [cytosol] => 46.7502 ADP [cytosol] + 46.7502 H+ [cytosol] + 46.7467 Phosphate [cytosol] + 0.73868 Diphosphate [cytosol]